Metabolic pathways - Bibersteinia trehalosi USDA-ARS-USMARC-188 (part 1 of 6)
KEGG pathway btre01100
Organism: Bibersteinia trehalosi USDA-ARS-USMARC-188 (Prokaryotes > Bacteria > other Gammaproteobacteria > Bibersteinia)
Projected from a reference pathway through KEGG orthologs, so not all of it need apply to this organism.
Class: Pathway map

Fatty acid biosynthesis, elongation (module M00083, complete in this genome):
1. Acetyl-[acyl-carrier protein] + Malonyl-[acyl-carrier protein] <=> Acetoacetyl-[acp]. Acetyl-[acyl-carrier protein] + Malonyl-[acyl-carrier protein] <=> Acetoacetyl-[acp] + CO2 + Acyl-carrier protein (R04355, EC 2.3.1.179, 2.3.1.41). Catalysed by 3-oxoacyl-[acyl-carrier-protein] synthase I: F542_3360, F542_590; 3-oxoacyl-[acyl-carrier-protein] synthase II: F542_620.
2. Acetoacetyl-[acp] <=> (3R)-3-Hydroxybutanoyl-[acyl-carrier protein]. (3R)-3-Hydroxybutanoyl-[acyl-carrier protein] + NADP+ <=> Acetoacetyl-[acp] + NADPH + H+ (R04533, EC 1.1.1.100). Catalysed by 3-oxoacyl-[acyl-carrier protein] reductase: F542_18050, F542_610.
3. (3R)-3-Hydroxybutanoyl-[acyl-carrier protein] <=> But-2-enoyl-[acyl-carrier protein]. (3R)-3-Hydroxybutanoyl-[acyl-carrier protein] <=> But-2-enoyl-[acyl-carrier protein] + H2O (R04428, EC 4.2.1.59). Catalysed by 3-hydroxyacyl-[acyl-carrier protein] dehydratase / trans-2-decenoyl-[acyl-carrier protein] isomerase: F542_19710; 3-hydroxyacyl-[acyl-carrier-protein] dehydratase: F542_7510.
4. But-2-enoyl-[acyl-carrier protein] <=> Butyryl-[acp]. Butyryl-[acp] + NAD+ <=> But-2-enoyl-[acyl-carrier protein] + NADH + H+ (R04429, EC 1.3.1.9). Catalysed by enoyl-[acyl-carrier protein] reductase I: F542_11160; enoyl-[acyl-carrier protein] reductase II: F542_21130. Alternatively: Butyryl-[acp] + NADP+ <=> But-2-enoyl-[acyl-carrier protein] + NADPH + H+ (R04430, EC 1.3.1.10). Catalysed by enoyl-[acyl-carrier protein] reductase I: F542_11160.
5. Butyryl-[acp] + Malonyl-[acyl-carrier protein] <=> 3-Oxohexanoyl-[acp]. Butyryl-[acp] + Malonyl-[acyl-carrier protein] <=> 3-Oxohexanoyl-[acp] + CO2 + Acyl-carrier protein (R04952, EC 2.3.1.179, 2.3.1.41). Catalysed by 3-oxoacyl-[acyl-carrier-protein] synthase I: F542_3360, F542_590; 3-oxoacyl-[acyl-carrier-protein] synthase II: F542_620.
6. 3-Oxohexanoyl-[acp] <=> (3R)-3-Hydroxyhexanoyl-[acyl-carrier protein]. (3R)-3-Hydroxyhexanoyl-[acyl-carrier protein] + NADP+ <=> 3-Oxohexanoyl-[acp] + NADPH + H+ (R04953, EC 1.1.1.100). Catalysed by 3-oxoacyl-[acyl-carrier protein] reductase: F542_18050, F542_610.
7. (3R)-3-Hydroxyhexanoyl-[acyl-carrier protein] <=> trans-Hex-2-enoyl-[acp]. (3R)-3-Hydroxyhexanoyl-[acyl-carrier protein] <=> trans-Hex-2-enoyl-[acp] + H2O (R04954, EC 4.2.1.59). Catalysed by 3-hydroxyacyl-[acyl-carrier protein] dehydratase / trans-2-decenoyl-[acyl-carrier protein] isomerase: F542_19710; 3-hydroxyacyl-[acyl-carrier-protein] dehydratase: F542_7510.
8. trans-Hex-2-enoyl-[acp] <=> Hexanoyl-[acp]. Hexanoyl-[acp] + NAD+ <=> trans-Hex-2-enoyl-[acp] + NADH + H+ (R04955, EC 1.3.1.9). Catalysed by enoyl-[acyl-carrier protein] reductase I: F542_11160; enoyl-[acyl-carrier protein] reductase II: F542_21130. Alternatively: Hexanoyl-[acp] + NADP+ <=> trans-Hex-2-enoyl-[acp] + NADPH + H+ (R04956, EC 1.3.1.10). Catalysed by enoyl-[acyl-carrier protein] reductase I: F542_11160.
9. Hexanoyl-[acp] + Malonyl-[acyl-carrier protein] <=> 3-Oxooctanoyl-[acp]. Hexanoyl-[acp] + Malonyl-[acyl-carrier protein] <=> 3-Oxooctanoyl-[acp] + CO2 + Acyl-carrier protein (R04957, EC 2.3.1.179, 2.3.1.41). Catalysed by 3-oxoacyl-[acyl-carrier-protein] synthase I: F542_3360, F542_590; 3-oxoacyl-[acyl-carrier-protein] synthase II: F542_620.
10. 3-Oxooctanoyl-[acp] <=> (3R)-3-Hydroxyoctanoyl-[acyl-carrier protein]. (3R)-3-Hydroxyoctanoyl-[acyl-carrier protein] + NADP+ <=> 3-Oxooctanoyl-[acp] + NADPH + H+ (R04536, EC 1.1.1.100). Catalysed by 3-oxoacyl-[acyl-carrier protein] reductase: F542_18050, F542_610.
11. (3R)-3-Hydroxyoctanoyl-[acyl-carrier protein] <=> trans-Oct-2-enoyl-[acp]. (3R)-3-Hydroxyoctanoyl-[acyl-carrier protein] <=> trans-Oct-2-enoyl-[acp] + H2O (R04537, EC 4.2.1.59). Catalysed by 3-hydroxyacyl-[acyl-carrier protein] dehydratase / trans-2-decenoyl-[acyl-carrier protein] isomerase: F542_19710; 3-hydroxyacyl-[acyl-carrier-protein] dehydratase: F542_7510.
12. trans-Oct-2-enoyl-[acp] <=> Octanoyl-[acp]. Octanoyl-[acp] + NAD+ <=> trans-Oct-2-enoyl-[acp] + NADH + H+ (R04958, EC 1.3.1.9). Catalysed by enoyl-[acyl-carrier protein] reductase I: F542_11160; enoyl-[acyl-carrier protein] reductase II: F542_21130. Alternatively: Octanoyl-[acp] + NADP+ <=> trans-Oct-2-enoyl-[acp] + NADPH + H+ (R04959, EC 1.3.1.10). Catalysed by enoyl-[acyl-carrier protein] reductase I: F542_11160.
13. Octanoyl-[acp] + Malonyl-[acyl-carrier protein] <=> 3-Oxodecanoyl-[acp]. Octanoyl-[acp] + Malonyl-[acyl-carrier protein] <=> 3-Oxodecanoyl-[acp] + CO2 + Acyl-carrier protein (R04960, EC 2.3.1.179, 2.3.1.41). Catalysed by 3-oxoacyl-[acyl-carrier-protein] synthase I: F542_3360, F542_590; 3-oxoacyl-[acyl-carrier-protein] synthase II: F542_620.
14. 3-Oxodecanoyl-[acp] <=> (3R)-3-Hydroxydecanoyl-[acyl-carrier protein]. (3R)-3-Hydroxydecanoyl-[acyl-carrier protein] + NADP+ <=> 3-Oxodecanoyl-[acp] + NADPH (R04534, EC 1.1.1.100). Catalysed by 3-oxoacyl-[acyl-carrier protein] reductase: F542_18050, F542_610.
15. (3R)-3-Hydroxydecanoyl-[acyl-carrier protein] <=> trans-Dec-2-enoyl-[acp]. (3R)-3-Hydroxydecanoyl-[acyl-carrier protein] <=> trans-Dec-2-enoyl-[acp] + H2O (R04535, EC 4.2.1.59). Catalysed by 3-hydroxyacyl-[acyl-carrier protein] dehydratase / trans-2-decenoyl-[acyl-carrier protein] isomerase: F542_19710; 3-hydroxyacyl-[acyl-carrier-protein] dehydratase: F542_7510.
16. trans-Dec-2-enoyl-[acp] <=> Decanoyl-[acp]. Decanoyl-[acp] + NAD+ <=> trans-Dec-2-enoyl-[acp] + NADH + H+ (R04961, EC 1.3.1.9). Catalysed by enoyl-[acyl-carrier protein] reductase I: F542_11160; enoyl-[acyl-carrier protein] reductase II: F542_21130. Alternatively: Decanoyl-[acp] + NADP+ <=> trans-Dec-2-enoyl-[acp] + NADPH + H+ (R04962, EC 1.3.1.10). Catalysed by enoyl-[acyl-carrier protein] reductase I: F542_11160.
17. Decanoyl-[acp] + Malonyl-[acyl-carrier protein] <=> 3-Oxododecanoyl-[acp]. Decanoyl-[acp] + Malonyl-[acyl-carrier protein] <=> 3-Oxododecanoyl-[acp] + CO2 + Acyl-carrier protein (R04963, EC 2.3.1.179, 2.3.1.41). Catalysed by 3-oxoacyl-[acyl-carrier-protein] synthase I: F542_3360, F542_590; 3-oxoacyl-[acyl-carrier-protein] synthase II: F542_620.
18. 3-Oxododecanoyl-[acp] <=> (3R)-3-Hydroxydodecanoyl-[acyl-carrier protein]. (3R)-3-Hydroxydodecanoyl-[acyl-carrier protein] + NADP+ <=> 3-Oxododecanoyl-[acp] + NADPH + H+ (R04964, EC 1.1.1.100). Catalysed by 3-oxoacyl-[acyl-carrier protein] reductase: F542_18050, F542_610.
19. (3R)-3-Hydroxydodecanoyl-[acyl-carrier protein] <=> trans-Dodec-2-enoyl-[acp]. (3R)-3-Hydroxydodecanoyl-[acyl-carrier protein] <=> trans-Dodec-2-enoyl-[acp] + H2O (R04965, EC 4.2.1.59). Catalysed by 3-hydroxyacyl-[acyl-carrier protein] dehydratase / trans-2-decenoyl-[acyl-carrier protein] isomerase: F542_19710; 3-hydroxyacyl-[acyl-carrier-protein] dehydratase: F542_7510.
20. trans-Dodec-2-enoyl-[acp] <=> Dodecanoyl-[acyl-carrier protein]. Dodecanoyl-[acyl-carrier protein] + NAD+ <=> trans-Dodec-2-enoyl-[acp] + NADH + H+ (R04724, EC 1.3.1.9). Catalysed by enoyl-[acyl-carrier protein] reductase I: F542_11160; enoyl-[acyl-carrier protein] reductase II: F542_21130. Alternatively: Dodecanoyl-[acyl-carrier protein] + NADP+ <=> trans-Dodec-2-enoyl-[acp] + NADPH + H+ (R04725, EC 1.3.1.10). Catalysed by enoyl-[acyl-carrier protein] reductase I: F542_11160.
21. Dodecanoyl-[acyl-carrier protein] + Malonyl-[acyl-carrier protein] <=> 3-Oxotetradecanoyl-[acp]. Dodecanoyl-[acyl-carrier protein] + Malonyl-[acyl-carrier protein] <=> 3-Oxotetradecanoyl-[acp] + CO2 + Acyl-carrier protein (R04726, EC 2.3.1.179, 2.3.1.41). Catalysed by 3-oxoacyl-[acyl-carrier-protein] synthase I: F542_3360, F542_590; 3-oxoacyl-[acyl-carrier-protein] synthase II: F542_620.
22. 3-Oxotetradecanoyl-[acp] <=> (3R)-3-Hydroxytetradecanoyl-[acyl-carrier protein]. (3R)-3-Hydroxytetradecanoyl-[acyl-carrier protein] + NADP+ <=> 3-Oxotetradecanoyl-[acp] + NADPH + H+ (R04566, EC 1.1.1.100). Catalysed by 3-oxoacyl-[acyl-carrier protein] reductase: F542_18050, F542_610.
23. (3R)-3-Hydroxytetradecanoyl-[acyl-carrier protein] <=> trans-Tetradec-2-enoyl-[acp]. (3R)-3-Hydroxytetradecanoyl-[acyl-carrier protein] <=> trans-Tetradec-2-enoyl-[acp] + H2O (R04568, EC 4.2.1.59). Catalysed by 3-hydroxyacyl-[acyl-carrier protein] dehydratase / trans-2-decenoyl-[acyl-carrier protein] isomerase: F542_19710; 3-hydroxyacyl-[acyl-carrier-protein] dehydratase: F542_7510.
24. trans-Tetradec-2-enoyl-[acp] <=> Tetradecanoyl-[acp]. Tetradecanoyl-[acp] + NAD+ <=> trans-Tetradec-2-enoyl-[acp] + NADH + H+ (R04966, EC 1.3.1.9). Catalysed by enoyl-[acyl-carrier protein] reductase I: F542_11160; enoyl-[acyl-carrier protein] reductase II: F542_21130. Alternatively: Tetradecanoyl-[acp] + NADP+ <=> trans-Tetradec-2-enoyl-[acp] + NADPH + H+ (R04967, EC 1.3.1.10). Catalysed by enoyl-[acyl-carrier protein] reductase I: F542_11160.
25. Tetradecanoyl-[acp] + Malonyl-[acyl-carrier protein] <=> 3-Oxohexadecanoyl-[acp]. Tetradecanoyl-[acp] + Malonyl-[acyl-carrier protein] <=> 3-Oxohexadecanoyl-[acp] + CO2 + Acyl-carrier protein (R04968, EC 2.3.1.179, 2.3.1.41). Catalysed by 3-oxoacyl-[acyl-carrier-protein] synthase I: F542_3360, F542_590; 3-oxoacyl-[acyl-carrier-protein] synthase II: F542_620.
26. 3-Oxohexadecanoyl-[acp] <=> (3R)-3-Hydroxypalmitoyl-[acyl-carrier protein]. (3R)-3-Hydroxypalmitoyl-[acyl-carrier protein] + NADP+ <=> 3-Oxohexadecanoyl-[acp] + NADPH + H+ (R04543, EC 1.1.1.100). Catalysed by 3-oxoacyl-[acyl-carrier protein] reductase: F542_18050, F542_610.
27. (3R)-3-Hydroxypalmitoyl-[acyl-carrier protein] <=> trans-Hexadec-2-enoyl-[acp]. (3R)-3-Hydroxypalmitoyl-[acyl-carrier protein] <=> trans-Hexadec-2-enoyl-[acp] + H2O (R04544, EC 4.2.1.59). Catalysed by 3-hydroxyacyl-[acyl-carrier protein] dehydratase / trans-2-decenoyl-[acyl-carrier protein] isomerase: F542_19710; 3-hydroxyacyl-[acyl-carrier-protein] dehydratase: F542_7510.
28. trans-Hexadec-2-enoyl-[acp] <=> Hexadecanoyl-[acp]. Hexadecanoyl-[acp] + NAD+ <=> trans-Hexadec-2-enoyl-[acp] + NADH + H+ (R04969, EC 1.3.1.9). Catalysed by enoyl-[acyl-carrier protein] reductase I: F542_11160; enoyl-[acyl-carrier protein] reductase II: F542_21130. Alternatively: Hexadecanoyl-[acp] + NADP+ <=> trans-Hexadec-2-enoyl-[acp] + NADPH + H+ (R04970, EC 1.3.1.10). Catalysed by enoyl-[acyl-carrier protein] reductase I: F542_11160.

Tetrahydrofolate biosynthesis, GTP => THF (module M00126, complete in this genome):
1. GTP <=> Formamidopyrimidine nucleoside triphosphate. GTP + H2O <=> Formamidopyrimidine nucleoside triphosphate (R00428, EC 3.5.4.16). Catalysed by GTP cyclohydrolase IA: F542_8350.
2. Formamidopyrimidine nucleoside triphosphate <=> 2,5-Diaminopyrimidine nucleoside triphosphate. Formamidopyrimidine nucleoside triphosphate + H2O <=> 2,5-Diaminopyrimidine nucleoside triphosphate + Formate (R05046, EC 3.5.4.16). Catalysed by GTP cyclohydrolase IA: F542_8350.
3. 2,5-Diaminopyrimidine nucleoside triphosphate <=> 2,5-Diamino-6-(5'-triphosphoryl-3',4'-trihydroxy-2'-oxopentyl)-amino-4-oxopyrimidine (R05048, EC 3.5.4.16). Catalysed by GTP cyclohydrolase IA: F542_8350.
4. 2,5-Diamino-6-(5'-triphosphoryl-3',4'-trihydroxy-2'-oxopentyl)-amino-4-oxopyrimidine <=> 7,8-Dihydroneopterin 3'-triphosphate. 7,8-Dihydroneopterin 3'-triphosphate + H2O <=> 2,5-Diamino-6-(5'-triphosphoryl-3',4'-trihydroxy-2'-oxopentyl)-amino-4-oxopyrimidine (R04639, EC 3.5.4.16). Catalysed by GTP cyclohydrolase IA: F542_8350.
5. 7,8-Dihydroneopterin 3'-triphosphate <=> Dihydroneopterin phosphate. 7,8-Dihydroneopterin 3'-triphosphate + H2O <=> Dihydroneopterin phosphate + Diphosphate (R04638, EC 3.6.1.67). Catalysed by dihydroneopterin triphosphate diphosphatase: F542_8370.
6. Dihydroneopterin phosphate <=> 7,8-Dihydroneopterin. Reaction R04621. No gene is listed for this step.
7. 7,8-Dihydroneopterin <=> 6-(Hydroxymethyl)-7,8-dihydropterin. 7,8-Dihydroneopterin <=> Glycolaldehyde + 6-(Hydroxymethyl)-7,8-dihydropterin (R03504, EC 4.1.2.25). Catalysed by 7,8-dihydroneopterin aldolase/epimerase/oxygenase: F542_19940.
8. 6-(Hydroxymethyl)-7,8-dihydropterin <=> 6-Hydroxymethyl-7,8-dihydropterin diphosphate. ATP + 6-(Hydroxymethyl)-7,8-dihydropterin <=> AMP + 6-Hydroxymethyl-7,8-dihydropterin diphosphate (R03503, EC 2.7.6.3). Catalysed by 2-amino-4-hydroxy-6-hydroxymethyldihydropteridine diphosphokinase: F542_7280.
9. From the product of step 7: 6-(Hydroxymethyl)-7,8-dihydropterin <=> Dihydropteroate. 6-(Hydroxymethyl)-7,8-dihydropterin + 4-Aminobenzoate <=> Dihydropteroate + H2O (R03066, EC 2.5.1.15). Catalysed by dihydropteroate synthase: F542_2110.
10. From the product of step 8: 6-Hydroxymethyl-7,8-dihydropterin diphosphate <=> Dihydropteroate. 6-Hydroxymethyl-7,8-dihydropterin diphosphate + 4-Aminobenzoate <=> Diphosphate + Dihydropteroate (R03067, EC 2.5.1.15). Catalysed by dihydropteroate synthase: F542_2110.
11. Dihydropteroate <=> Dihydrofolate. ATP + Dihydropteroate + L-Glutamate <=> ADP + Orthophosphate + Dihydrofolate (R02237, EC 6.3.2.12, 6.3.2.17). Catalysed by dihydrofolate synthase / folylpolyglutamate synthase: F542_12050.
12. Dihydrofolate <=> Tetrahydrofolate. Tetrahydrofolate + NAD+ <=> Dihydrofolate + NADH + H+ (R00936, EC 1.5.1.3). Catalysed by dihydrofolate reductase: F542_8980. Alternatively: Tetrahydrofolate + NADP+ <=> Dihydrofolate + NADPH + H+ (R00939, EC 1.5.1.3). Catalysed by dihydrofolate reductase: F542_8980.

Pentose phosphate pathway (Pentose phosphate cycle) (module M00004, complete in this genome):
1. beta-D-Glucose 6-phosphate <=> D-Glucono-1,5-lactone 6-phosphate. beta-D-Glucose 6-phosphate + NADP+ <=> D-Glucono-1,5-lactone 6-phosphate + NADPH + H+ (R02736, EC 1.1.1.363, 1.1.1.49). Catalysed by glucose-6-phosphate 1-dehydrogenase: F542_16070. Alternatively: beta-D-Glucose 6-phosphate + NAD+ <=> D-Glucono-1,5-lactone 6-phosphate + NADH + H+ (R10907, EC 1.1.1.363). Catalysed by glucose-6-phosphate 1-dehydrogenase: F542_16070.
2. D-Glucono-1,5-lactone 6-phosphate <=> 6-Phospho-D-gluconate. D-Glucono-1,5-lactone 6-phosphate + H2O <=> 6-Phospho-D-gluconate (R02035, EC 3.1.1.31). Catalysed by 6-phosphogluconolactonase: F542_16080.
3. 6-Phospho-D-gluconate <=> D-Ribulose 5-phosphate. 6-Phospho-D-gluconate + NADP+ <=> D-Ribulose 5-phosphate + CO2 + NADPH + H+ (R01528, EC 1.1.1.44). Catalysed by 6-phosphogluconate dehydrogenase: F542_16100. Alternatively: 6-Phospho-D-gluconate + NAD+ <=> D-Ribulose 5-phosphate + CO2 + NADH + H+ (R10221, EC 1.1.1.343). Catalysed by 6-phosphogluconate dehydrogenase: F542_16100.
4. D-Ribulose 5-phosphate <=> D-Xylulose 5-phosphate (R01529, EC 5.1.3.1). Catalysed by ribulose-phosphate 3-epimerase: F542_5060.
5. From the product of step 3: D-Ribulose 5-phosphate <=> D-Ribose 5-phosphate. D-Ribose 5-phosphate <=> D-Ribulose 5-phosphate (R01056, EC 5.3.1.6). Catalysed by ribose 5-phosphate isomerase A: F542_18120.
6. D-Ribose 5-phosphate + D-Xylulose 5-phosphate <=> Sedoheptulose 7-phosphate + D-Glyceraldehyde 3-phosphate. Sedoheptulose 7-phosphate + D-Glyceraldehyde 3-phosphate <=> D-Ribose 5-phosphate + D-Xylulose 5-phosphate (R01641, EC 2.2.1.1). Catalysed by transketolase: F542_6930.
7. Sedoheptulose 7-phosphate + D-Glyceraldehyde 3-phosphate <=> D-Erythrose 4-phosphate + D-Fructose 6-phosphate (R08575, EC 2.2.1.2). Catalysed by transaldolase: F542_18190.
8. D-Erythrose 4-phosphate + D-Xylulose 5-phosphate <=> D-Fructose 6-phosphate + D-Glyceraldehyde 3-phosphate. D-Fructose 6-phosphate + D-Glyceraldehyde 3-phosphate <=> D-Erythrose 4-phosphate + D-Xylulose 5-phosphate (R01067, EC 2.2.1.1). Catalysed by transketolase: F542_6930.
9. D-Fructose 6-phosphate <=> alpha-D-Glucose 6-phosphate. alpha-D-Glucose 6-phosphate <=> D-Fructose 6-phosphate (R13199, EC 5.3.1.9). Catalysed by glucose-6-phosphate isomerase: F542_4720.
10. alpha-D-Glucose 6-phosphate <=> beta-D-Glucose 6-phosphate (R02739, EC 5.1.3.15, 5.3.1.9). Catalysed by glucose-6-phosphate 1-epimerase: F542_5700; glucose-6-phosphate isomerase: F542_4720.

Citrate cycle (TCA cycle, Krebs cycle) (module M00009, complete in this genome):
1. Acetyl-CoA + Oxaloacetate <=> Citrate. Citrate + CoA <=> Acetyl-CoA + H2O + Oxaloacetate (R00351, EC 2.3.3.1). Catalysed by citrate synthase: F542_9210.
2. Citrate <=> Isocitrate. Citrate <=> cis-Aconitate + H2O (R01325, EC 4.2.1.3). Catalysed by aconitate hydratase 2 / 2-methylisocitrate dehydratase: F542_9200. Then: Isocitrate <=> cis-Aconitate + H2O (R01900, EC 4.2.1.3). Catalysed by aconitate hydratase 2 / 2-methylisocitrate dehydratase: F542_9200. Alternatively: Citrate <=> Isocitrate (R01324, EC 4.2.1.3). Catalysed by aconitate hydratase 2 / 2-methylisocitrate dehydratase: F542_9200.
3. Isocitrate <=> 2-Oxoglutarate. Isocitrate + NADP+ <=> Oxalosuccinate + NADPH + H+ (R01899, EC 1.1.1.42). Catalysed by isocitrate dehydrogenase: F542_9190. Then: Oxalosuccinate <=> 2-Oxoglutarate + CO2 (R00268, EC 1.1.1.42). Catalysed by isocitrate dehydrogenase: F542_9190. Alternatively: Isocitrate + NADP+ <=> 2-Oxoglutarate + CO2 + NADPH + H+ (R00267, EC 1.1.1.42). Catalysed by isocitrate dehydrogenase: F542_9190.
4. 2-Oxoglutarate + Enzyme N6-(lipoyl)lysine => [Dihydrolipoyllysine-residue succinyltransferase] S-succinyldihydrolipoyllysine. 2-Oxoglutarate + Thiamin diphosphate <=> 3-Carboxy-1-hydroxypropyl-ThPP + CO2 (R00621, EC 1.2.4.2). Catalysed by 2-oxoglutarate dehydrogenase E1 component: F542_8820. Then: 3-Carboxy-1-hydroxypropyl-ThPP + Enzyme N6-(lipoyl)lysine <=> [Dihydrolipoyllysine-residue succinyltransferase] S-succinyldihydrolipoyllysine + Thiamin diphosphate (R03316, EC 1.2.4.2). Catalysed by 2-oxoglutarate dehydrogenase E1 component: F542_8820. Alternatively: 2-Oxoglutarate + Enzyme N6-(lipoyl)lysine <=> [Dihydrolipoyllysine-residue succinyltransferase] S-succinyldihydrolipoyllysine + CO2 (R01700, EC 1.2.4.2). Catalysed by 2-oxoglutarate dehydrogenase E1 component: F542_8820.
5. [Dihydrolipoyllysine-residue succinyltransferase] S-succinyldihydrolipoyllysine => Succinyl-CoA + Enzyme N6-(dihydrolipoyl)lysine. Succinyl-CoA + Enzyme N6-(dihydrolipoyl)lysine <=> CoA + [Dihydrolipoyllysine-residue succinyltransferase] S-succinyldihydrolipoyllysine (R02570, EC 2.3.1.61). Catalysed by 2-oxoglutarate dehydrogenase E2 component (dihydrolipoamide succinyltransferase): F542_8810.
6. Enzyme N6-(dihydrolipoyl)lysine <=> Enzyme N6-(lipoyl)lysine. Enzyme N6-(dihydrolipoyl)lysine + NAD+ <=> Enzyme N6-(lipoyl)lysine + NADH + H+ (R07618, EC 1.8.1.4). Catalysed by dihydrolipoyl dehydrogenase: F542_10700.
7. Succinyl-CoA <=> Succinate. ATP + Succinate + CoA <=> ADP + Orthophosphate + Succinyl-CoA (R00405, EC 6.2.1.5). Catalysed by succinyl-CoA synthetase alpha subunit: F542_15960; succinyl-CoA synthetase beta subunit: F542_15970.
8. Succinate <=> Fumarate. Quinone + Succinate <=> Hydroquinone + Fumarate (R02164, EC 1.3.5.1). Catalysed by succinate dehydrogenase flavoprotein subunit: F542_18510; succinate dehydrogenase iron-sulfur subunit: F542_18520; succinate dehydrogenase subunit C: F542_18530; succinate dehydrogenase subunit D: F542_18540.
9. Fumarate <=> (S)-Malate. (S)-Malate <=> Fumarate + H2O (R01082, EC 4.2.1.2). Catalysed by fumarate hydratase, class II: F542_980.
10. (S)-Malate <=> Oxaloacetate. (S)-Malate + NAD+ <=> Oxaloacetate + NADH + H+ (R00342, EC 1.1.1.37). Catalysed by malate dehydrogenase: F542_15340.

Valine/isoleucine biosynthesis, pyruvate => valine / 2-oxobutanoate => isoleucine (module M00019, complete in this genome):
1. Pyruvate <=> (S)-2-Acetolactate. (S)-2-Acetolactate + CO2 <=> 2 Pyruvate (R00226, EC 2.2.1.6). Catalysed by acetolactate synthase I/II/III large subunit: F542_10020; acetolactate synthase I/III small subunit: F542_10010.
2. (S)-2-Acetolactate <=> 3-Hydroxy-3-methyl-2-oxobutanoic acid (R05071, EC 1.1.1.86). Catalysed by ketol-acid reductoisomerase: F542_910.
3. 3-Hydroxy-3-methyl-2-oxobutanoic acid => (R)-2,3-Dihydroxy-3-methylbutanoate. (R)-2,3-Dihydroxy-3-methylbutanoate + NADP+ <=> 3-Hydroxy-3-methyl-2-oxobutanoic acid + NADPH + H+ (R04440, EC 1.1.1.86). Catalysed by ketol-acid reductoisomerase: F542_910.
* Alternative to steps 2-3: (S)-2-Acetolactate => (R)-2,3-Dihydroxy-3-methylbutanoate. (R)-2,3-Dihydroxy-3-methylbutanoate + NADP+ <=> (S)-2-Acetolactate + NADPH + H+ (R04439, EC 1.1.1.86). Catalysed by ketol-acid reductoisomerase: F542_910.
4. (R)-2,3-Dihydroxy-3-methylbutanoate <=> 3-Methyl-2-oxobutanoic acid. (R)-2,3-Dihydroxy-3-methylbutanoate <=> 3-Methyl-2-oxobutanoic acid + H2O (R04441, EC 4.2.1.9). Catalysed by dihydroxy-acid dehydratase: F542_16720.
5. 3-Methyl-2-oxobutanoic acid <=> L-Valine. L-Valine + 2-Oxoglutarate <=> 3-Methyl-2-oxobutanoic acid + L-Glutamate (R01214, EC 2.6.1.42). Catalysed by branched-chain amino acid aminotransferase: F542_6650.
6. New starting compound: 2-Oxobutanoate <=> (S)-2-Aceto-2-hydroxybutanoate. Pyruvate + 2-Oxobutanoate <=> (S)-2-Aceto-2-hydroxybutanoate + CO2 (R08648, EC 2.2.1.6). Catalysed by acetolactate synthase I/II/III large subunit: F542_10020; acetolactate synthase I/III small subunit: F542_10010.
7. (S)-2-Aceto-2-hydroxybutanoate <=> (R)-3-Hydroxy-3-methyl-2-oxopentanoate (R05069, EC 1.1.1.86). Catalysed by ketol-acid reductoisomerase: F542_910.
8. (R)-3-Hydroxy-3-methyl-2-oxopentanoate => (R)-2,3-Dihydroxy-3-methylpentanoate. (R)-2,3-Dihydroxy-3-methylpentanoate + NADP+ <=> (R)-3-Hydroxy-3-methyl-2-oxopentanoate + NADPH + H+ (R05068, EC 1.1.1.86). Catalysed by ketol-acid reductoisomerase: F542_910.
9. (R)-2,3-Dihydroxy-3-methylpentanoate <=> (S)-3-Methyl-2-oxopentanoic acid. (R)-2,3-Dihydroxy-3-methylpentanoate <=> (S)-3-Methyl-2-oxopentanoic acid + H2O (R05070, EC 4.2.1.9). Catalysed by dihydroxy-acid dehydratase: F542_16720.
10. (S)-3-Methyl-2-oxopentanoic acid <=> L-Isoleucine. L-Isoleucine + 2-Oxoglutarate <=> (S)-3-Methyl-2-oxopentanoic acid + L-Glutamate (R02199, EC 2.6.1.42). Catalysed by branched-chain amino acid aminotransferase: F542_6650.

De novo purine biosynthesis, PRPP + glutamine => IMP (module M00048, complete in this genome):
1. 5-Phospho-alpha-D-ribose 1-diphosphate + L-Glutamine <=> 5-Phosphoribosylamine. 5-Phosphoribosylamine + Diphosphate + L-Glutamate <=> L-Glutamine + 5-Phospho-alpha-D-ribose 1-diphosphate + H2O (R01072, EC 2.4.2.14). Catalysed by amidophosphoribosyltransferase: F542_10930.
2. 5-Phosphoribosylamine <=> 5'-Phosphoribosylglycinamide. ATP + 5-Phosphoribosylamine + Glycine <=> ADP + Orthophosphate + 5'-Phosphoribosylglycinamide (R04144, EC 6.3.4.13). Catalysed by phosphoribosylamine---glycine ligase: F542_10970.
3. 5'-Phosphoribosylglycinamide <=> 5'-Phosphoribosyl-N-formylglycinamide. 10-Formyltetrahydrofolate + 5'-Phosphoribosylglycinamide <=> Tetrahydrofolate + 5'-Phosphoribosyl-N-formylglycinamide (R04325, EC 2.1.2.2). Catalysed by phosphoribosylglycinamide formyltransferase 1: F542_10950.
4. 5'-Phosphoribosyl-N-formylglycinamide <=> 2-(Formamido)-N1-(5'-phosphoribosyl)acetamidine. ATP + 5'-Phosphoribosyl-N-formylglycinamide + L-Glutamine + H2O <=> ADP + Orthophosphate + 2-(Formamido)-N1-(5'-phosphoribosyl)acetamidine + L-Glutamate (R04463, EC 6.3.5.3). Catalysed by phosphoribosylformylglycinamidine synthase: F542_18820.
5. 2-(Formamido)-N1-(5'-phosphoribosyl)acetamidine <=> Aminoimidazole ribotide. ATP + 2-(Formamido)-N1-(5'-phosphoribosyl)acetamidine <=> ADP + Orthophosphate + Aminoimidazole ribotide (R04208, EC 6.3.3.1). Catalysed by phosphoribosylformylglycinamidine cyclo-ligase: F542_10940.
6. Aminoimidazole ribotide <=> 5-Carboxyamino-1-(5-phospho-D-ribosyl)imidazole. ATP + Aminoimidazole ribotide + HCO3- <=> ADP + Orthophosphate + 5-Carboxyamino-1-(5-phospho-D-ribosyl)imidazole (R07404, EC 6.3.4.18). Catalysed by 5-(carboxyamino)imidazole ribonucleotide synthase: F542_11000.
7. 5-Carboxyamino-1-(5-phospho-D-ribosyl)imidazole <=> 1-(5-Phospho-D-ribosyl)-5-amino-4-imidazolecarboxylate (R07405, EC 5.4.99.18). Catalysed by 5-(carboxyamino)imidazole ribonucleotide mutase: F542_10990.
8. 1-(5-Phospho-D-ribosyl)-5-amino-4-imidazolecarboxylate <=> 1-(5'-Phosphoribosyl)-5-amino-4-(N-succinocarboxamide)-imidazole. ATP + 1-(5-Phospho-D-ribosyl)-5-amino-4-imidazolecarboxylate + L-Aspartate <=> ADP + Orthophosphate + 1-(5'-Phosphoribosyl)-5-amino-4-(N-succinocarboxamide)-imidazole (R04591, EC 6.3.2.6). Catalysed by phosphoribosylaminoimidazole-succinocarboxamide synthase: F542_10920.
9. 1-(5'-Phosphoribosyl)-5-amino-4-(N-succinocarboxamide)-imidazole <=> 1-(5'-Phosphoribosyl)-5-amino-4-imidazolecarboxamide. 1-(5'-Phosphoribosyl)-5-amino-4-(N-succinocarboxamide)-imidazole <=> Fumarate + 1-(5'-Phosphoribosyl)-5-amino-4-imidazolecarboxamide (R04559, EC 4.3.2.2). Catalysed by adenylosuccinate lyase: F542_10310.
10. 1-(5'-Phosphoribosyl)-5-amino-4-imidazolecarboxamide <=> 1-(5'-Phosphoribosyl)-5-formamido-4-imidazolecarboxamide. 10-Formyltetrahydrofolate + 1-(5'-Phosphoribosyl)-5-amino-4-imidazolecarboxamide <=> Tetrahydrofolate + 1-(5'-Phosphoribosyl)-5-formamido-4-imidazolecarboxamide (R04560, EC 2.1.2.3). Catalysed by phosphoribosylaminoimidazolecarboxamide formyltransferase / IMP cyclohydrolase: F542_10960.
11. 1-(5'-Phosphoribosyl)-5-formamido-4-imidazolecarboxamide <=> IMP. IMP + H2O <=> 1-(5'-Phosphoribosyl)-5-formamido-4-imidazolecarboxamide (R01127, EC 3.5.4.10). Catalysed by phosphoribosylaminoimidazolecarboxamide formyltransferase / IMP cyclohydrolase: F542_10960.

Histidine biosynthesis, PRPP => histidine (module M00026, complete in this genome):
1. 5-Phospho-alpha-D-ribose 1-diphosphate <=> 1-(5-Phospho-D-ribosyl)-ATP. 1-(5-Phospho-D-ribosyl)-ATP + Diphosphate <=> ATP + 5-Phospho-alpha-D-ribose 1-diphosphate (R01071, EC 2.4.2.17). Catalysed by ATP phosphoribosyltransferase: F542_17120.
2. 1-(5-Phospho-D-ribosyl)-ATP <=> Phosphoribosyl-AMP. 1-(5-Phospho-D-ribosyl)-ATP + H2O <=> Phosphoribosyl-AMP + Diphosphate (R04035, EC 3.6.1.31). Catalysed by phosphoribosyl-AMP cyclohydrolase / phosphoribosyl-ATP pyrophosphohydrolase: F542_16990.
3. Phosphoribosyl-AMP <=> 5-(5-Phospho-D-ribosylaminoformimino)-1-(5-phosphoribosyl)-imidazole-4-carboxamide. Phosphoribosyl-AMP + H2O <=> 5-(5-Phospho-D-ribosylaminoformimino)-1-(5-phosphoribosyl)-imidazole-4-carboxamide (R04037, EC 3.5.4.19). Catalysed by phosphoribosyl-AMP cyclohydrolase / phosphoribosyl-ATP pyrophosphohydrolase: F542_16990.
4. 5-(5-Phospho-D-ribosylaminoformimino)-1-(5-phosphoribosyl)-imidazole-4-carboxamide <=> N-(5'-Phospho-D-1'-ribulosylformimino)-5-amino-1-(5''-phospho-D-ribosyl)-4-imidazolecarboxamide (R04640, EC 5.3.1.16). Catalysed by phosphoribosylformimino-5-aminoimidazole carboxamide ribotide isomerase: F542_17010.
5. N-(5'-Phospho-D-1'-ribulosylformimino)-5-amino-1-(5''-phospho-D-ribosyl)-4-imidazolecarboxamide <=> D-erythro-1-(Imidazol-4-yl)glycerol 3-phosphate. N-(5'-Phospho-D-1'-ribulosylformimino)-5-amino-1-(5''-phospho-D-ribosyl)-4-imidazolecarboxamide + L-Glutamine <=> D-erythro-1-(Imidazol-4-yl)glycerol 3-phosphate + 1-(5'-Phosphoribosyl)-5-amino-4-imidazolecarboxamide + L-Glutamate (R04558, EC 4.3.2.10). Catalysed by imidazole glycerol-phosphate synthase subunit HisF: F542_17000; imidazole glycerol-phosphate synthase subunit HisH: F542_17040.
6. D-erythro-1-(Imidazol-4-yl)glycerol 3-phosphate <=> 3-(Imidazol-4-yl)-2-oxopropyl phosphate. D-erythro-1-(Imidazol-4-yl)glycerol 3-phosphate <=> 3-(Imidazol-4-yl)-2-oxopropyl phosphate + H2O (R03457, EC 4.2.1.19). Catalysed by imidazoleglycerol-phosphate dehydratase / histidinol-phosphatase: F542_17060.
7. 3-(Imidazol-4-yl)-2-oxopropyl phosphate <=> L-Histidinol phosphate. L-Histidinol phosphate + 2-Oxoglutarate <=> 3-(Imidazol-4-yl)-2-oxopropyl phosphate + L-Glutamate (R03243, EC 2.6.1.9). Catalysed by histidinol-phosphate aminotransferase: F542_10910, F542_17080.
8. L-Histidinol phosphate <=> L-Histidinol. L-Histidinol phosphate + H2O <=> L-Histidinol + Orthophosphate (R03013, EC 3.1.3.15). Catalysed by imidazoleglycerol-phosphate dehydratase / histidinol-phosphatase: F542_17060.
9. L-Histidinol <=> L-Histidinal. L-Histidinol + NAD+ <=> L-Histidinal + NADH + H+ (R03012, EC 1.1.1.23). Catalysed by histidinol dehydrogenase: F542_17110.
10. L-Histidinal <=> L-Histidine. L-Histidinal + H2O + NAD+ <=> L-Histidine + NADH + H+ (R01163, EC 1.1.1.23). Catalysed by histidinol dehydrogenase: F542_17110.

KDO2-lipid A biosynthesis, Raetz pathway, LpxL-LpxM type (module M00060, complete in this genome):
1. UDP-N-acetyl-alpha-D-glucosamine <=> UDP-3-O-(3-hydroxytetradecanoyl)-N-acetylglucosamine. (3R)-3-Hydroxytetradecanoyl-[acyl-carrier protein] + UDP-N-acetyl-alpha-D-glucosamine <=> Acyl-carrier protein + UDP-3-O-(3-hydroxytetradecanoyl)-N-acetylglucosamine (R04567, EC 2.3.1.129). Catalysed by UDP-N-acetylglucosamine acyltransferase: F542_7520.
2. UDP-3-O-(3-hydroxytetradecanoyl)-N-acetylglucosamine <=> UDP-3-O-(3-hydroxytetradecanoyl)-D-glucosamine. UDP-3-O-(3-hydroxytetradecanoyl)-N-acetylglucosamine + H2O <=> UDP-3-O-(3-hydroxytetradecanoyl)-D-glucosamine + Acetate (R04587, EC 3.5.1.108). Catalysed by UDP-3-O-[3-hydroxymyristoyl] N-acetylglucosamine deacetylase: F542_16440.
3. UDP-3-O-(3-hydroxytetradecanoyl)-D-glucosamine <=> UDP-2,3-bis(3-hydroxytetradecanoyl)glucosamine. UDP-3-O-(3-hydroxytetradecanoyl)-D-glucosamine + (3R)-3-Hydroxytetradecanoyl-[acyl-carrier protein] <=> UDP-2,3-bis(3-hydroxytetradecanoyl)glucosamine + Acyl-carrier protein (R04550, EC 2.3.1.191). Catalysed by UDP-3-O-[3-hydroxymyristoyl] glucosamine N-acyltransferase: F542_7500.
4. UDP-2,3-bis(3-hydroxytetradecanoyl)glucosamine <=> Lipid X. UDP-2,3-bis(3-hydroxytetradecanoyl)glucosamine + H2O <=> UMP + Lipid X (R04549, EC 3.6.1.54). Catalysed by UDP-2,3-diacylglucosamine hydrolase: F542_20110.
5. UDP-2,3-bis(3-hydroxytetradecanoyl)glucosamine + Lipid X <=> Lipid A disaccharide. UDP-2,3-bis(3-hydroxytetradecanoyl)glucosamine + Lipid X <=> UDP + Lipid A disaccharide (R04606, EC 2.4.1.182). Catalysed by lipid-A-disaccharide synthase: F542_3160.
6. Lipid A disaccharide <=> 2,3,2'3'-Tetrakis(3-hydroxytetradecanoyl)-D-glucosaminyl-1,6-beta-D-glucosamine 1,4'-bisphosphate. ATP + Lipid A disaccharide <=> ADP + 2,3,2'3'-Tetrakis(3-hydroxytetradecanoyl)-D-glucosaminyl-1,6-beta-D-glucosamine 1,4'-bisphosphate (R04657, EC 2.7.1.130). Catalysed by tetraacyldisaccharide 4'-kinase: F542_4320.
7. 2,3,2'3'-Tetrakis(3-hydroxytetradecanoyl)-D-glucosaminyl-1,6-beta-D-glucosamine 1,4'-bisphosphate <=> 3-Deoxy-D-manno-octulosonyl-lipid IV(A). 2,3,2'3'-Tetrakis(3-hydroxytetradecanoyl)-D-glucosaminyl-1,6-beta-D-glucosamine 1,4'-bisphosphate + CMP-3-deoxy-D-manno-octulosonate <=> 3-Deoxy-D-manno-octulosonyl-lipid IV(A) + CMP (R04658, EC 2.4.99.12). Catalysed by 3-deoxy-D-manno-octulosonic-acid transferase: F542_6060.
8. 3-Deoxy-D-manno-octulosonyl-lipid IV(A) <=> KDO2-lipid IVA. 3-Deoxy-D-manno-octulosonyl-lipid IV(A) + CMP-3-deoxy-D-manno-octulosonate <=> KDO2-lipid IVA + CMP (R05074, EC 2.4.99.13). Catalysed by 3-deoxy-D-manno-octulosonic-acid transferase: F542_6060.
9. KDO2-lipid IVA <=> Lauroyl-KDO2-lipid IV(A). Dodecanoyl-[acyl-carrier protein] + KDO2-lipid IVA <=> Lauroyl-KDO2-lipid IV(A) + Acyl-carrier protein (R05146, EC 2.3.1.241). Catalysed by Kdo2-lipid IVA lauroyltransferase/acyltransferase: F542_13120.
